One subsystem of ecHuman-GEM-basic (HanhanXioyoge/ECOMAP), a genome-scale metabolic model of Homo sapiens: 5700 reactions and 648 genes (part 20 of 25).
The model file names no subsystems; reactions are grouped by the subsystem or pathway that their identifiers have in BiGG, VMH, KEGG or MetaCyc, so a group may be only a fragment of its pathway.

4457. excretion of carboxy-gliclazide into bile
   ATP [cytosol] + H2O [cytosol] + carboxy-gliclazide [cytosol] -> ADP [cytosol] + H+ [cytosol] + Pi [cytosol] + carboxy-gliclazide [extracellular]

4458. excretion of carboxy-gliclazide into hepatic vein
   carboxy-gliclazide [cytosol] <-> carboxy-gliclazide [extracellular]

4459. CRVSM22itr
   cerivastatin-M22 [endoplasmic reticulum] <-> cerivastatin-M22 [cytosol]

4460. CRVSM24itr
   cerivastatin-M24 [endoplasmic reticulum] <-> cerivastatin-M24 [cytosol]

4461. efflux of cerivastatin-M24 into bile
   ATP [cytosol] + H2O [cytosol] + cerivastatin-M24 [cytosol] -> ADP [cytosol] + H+ [cytosol] + Pi [cytosol] + cerivastatin-M24 [extracellular]
   Genes: ABCG2

4462. exit of cerivastatin-M24 into hepatic vein
   cerivastatin-M24 [cytosol] <-> cerivastatin-M24 [extracellular]

4463. CRVSM31itr
   cerivastatin-M31 [cytosol] <-> cerivastatin-M31 [endoplasmic reticulum]

4464. DEOXFVSitx
   deoxy-fluvastatin-dinor [cytosol] <-> deoxy-fluvastatin-dinor [peroxisome]

4465. DESFVSitr
   N-desisopropyl-fluvastatin [cytosol] <-> N-desisopropyl-fluvastatin [endoplasmic reticulum]

4466. DSPVSitr
   desacyl dehydro-pravastatin [endoplasmic reticulum] <-> desacyl dehydro-pravastatin [cytosol]

4467. efflux of desacyl dehydro-pravastatin into bile
   ATP [cytosol] + H2O [cytosol] + desacyl dehydro-pravastatin [cytosol] -> ADP [cytosol] + H+ [cytosol] + Pi [cytosol] + desacyl dehydro-pravastatin [extracellular]
   Genes: ABCC2 or ABCB11 or ABCG2

4468. exit of desacyl dehydro-pravastatin into hepatic vein
   desacyl dehydro-pravastatin [cytosol] <-> desacyl dehydro-pravastatin [extracellular]

4469. EPOXTACitr
   31-O-Desmethyl,19-Hydroxy,37, 39-Epoxy-tacrolimus [cytosol] <-> 31-O-Desmethyl,19-Hydroxy,37, 39-Epoxy-tacrolimus [endoplasmic reticulum]

4470. FVSCOAitx
   fluvastatin-CoA form [cytosol] <-> fluvastatin-CoA form [peroxisome]

4471. FVSTETitr
   des-isopropyl-dihydro-fluvastatin-tetranor [cytosol] <-> des-isopropyl-dihydro-fluvastatin-tetranor [endoplasmic reticulum]

4472. FVSTETGLUitr
   des-isopropyl-dihydro-fluvastatin-tetranor-glucuronide [cytosol] <-> des-isopropyl-dihydro-fluvastatin-tetranor-glucuronide [endoplasmic reticulum]

4473. GLC3MEACPitr
   glucuronide-conjugate of 3-methoxy-acetaminophen [cytosol] <-> glucuronide-conjugate of 3-methoxy-acetaminophen [endoplasmic reticulum]

4474. GTACMPitr
   glucuronide-thiomethyl-acetaminophen conjugate [cytosol] <-> glucuronide-thiomethyl-acetaminophen conjugate [endoplasmic reticulum]

4475. IBUPGLUCitr
   ibuprofen acyl glucuronide [endoplasmic reticulum] <-> ibuprofen acyl glucuronide [cytosol]

4476. uptake of ibuprofen acyl glucuronide into hepatocytes
   ibuprofen acyl glucuronide [extracellular] <-> ibuprofen acyl glucuronide [cytosol]

4477. release of iboprofen acyl glucuronides into the portal blood
   ATP [cytosol] + H2O [cytosol] + ibuprofen acyl glucuronide [cytosol] -> ADP [cytosol] + H+ [cytosol] + Pi [cytosol] + ibuprofen acyl glucuronide [extracellular]

4478. LSTN1GLUCitr
   Losartan-N1-glucuronide [cytosol] <-> Losartan-N1-glucuronide [endoplasmic reticulum]

4479. LSTNM1itr
   Losartan-M1 [cytosol] <-> Losartan-M1 [endoplasmic reticulum]

4480. LSTNM2itr
   Losartan-M2 [cytosol] <-> Losartan-M2 [endoplasmic reticulum]

4481. LSTNM4itr
   Losartan-M4 (glucuronide derivative) [cytosol] <-> Losartan-M4 (glucuronide derivative) [endoplasmic reticulum]

4482. LSTNM5itr
   Losartan-M5 [cytosol] <-> Losartan-M5 [endoplasmic reticulum]

4483. LSTNM7itr
   Losartan-N2-glucuronide / Losartan-M7 [endoplasmic reticulum] <-> Losartan-N2-glucuronide / Losartan-M7 [cytosol]

4484. uptake of Losartan-N2-glucuronide / Losartan-M7 into hepatocytes via diffusion
   Losartan-N2-glucuronide / Losartan-M7 [extracellular] <-> Losartan-N2-glucuronide / Losartan-M7 [cytosol]

4485. uptake of Losartan-N2-glucuronide / Losartan-M7 into hepatocytes (reversible)
   chloride [extracellular] + Losartan-N2-glucuronide / Losartan-M7 [cytosol] -> chloride [cytosol] + Losartan-N2-glucuronide / Losartan-M7 [extracellular]

4486. LVSTACIDitr
   lovastatin-hydroxyacid form [cytosol] <-> lovastatin-hydroxyacid form [endoplasmic reticulum]

4487. MDZGLCitr
   Midazolam-glucuronide [endoplasmic reticulum] <-> Midazolam-glucuronide [cytosol]

4488. efflux of midazolam-glucuronide into hepatic vein
   Midazolam-glucuronide [cytosol] <-> Midazolam-glucuronide [extracellular]

4489. NDERSVitr
   N-desmethyl-rosuvastatin [cytosol] <-> N-desmethyl-rosuvastatin [endoplasmic reticulum]

4490. NFDNPYitr
   Nitropyridine metabolite of nifedipine [cytosol] <-> Nitropyridine metabolite of nifedipine [endoplasmic reticulum]

4491. NFDOHitr
   hydroxy metabolite of nifedipine [endoplasmic reticulum] <-> hydroxy metabolite of nifedipine [cytosol]

4492. exit of hydroxy metabolite of nifedipine into portal vein
   hydroxy metabolite of nifedipine [cytosol] <-> hydroxy metabolite of nifedipine [extracellular]

4493. PROFVSCOAitx
   des-isoproylpropionic-acid-fluvastatin-CoA [peroxisome] <-> des-isoproylpropionic-acid-fluvastatin-CoA [cytosol]

4494. PTVSTLACitr
   pitavastatin-lactone [endoplasmic reticulum] <-> pitavastatin-lactone [cytosol]

4495. exit of pravastatin-lactone into hepatic vein
   pitavastatin-lactone [cytosol] <-> pitavastatin-lactone [extracellular]

4496. PTVSTM13itr
   pitavastatin-M13 [endoplasmic reticulum] <-> pitavastatin-M13 [cytosol]

4497. PTVSTM13te
   pitavastatin-M13 [cytosol] <-> pitavastatin-M13 [extracellular]

4498. PTVSTM3itr
   pitavastatin-M3 [cytosol] <-> pitavastatin-M3 [endoplasmic reticulum]

4499. PVSGLUCitr
   pravastatin glucuronide [endoplasmic reticulum] <-> pravastatin glucuronide [cytosol]

4500. efflux of pravastatin glucuronide into bile
   ATP [cytosol] + H2O [cytosol] + pravastatin glucuronide [cytosol] -> ADP [cytosol] + H+ [cytosol] + Pi [cytosol] + pravastatin glucuronide [extracellular]
   Genes: ABCC2 or ABCB11 or ABCG2

4501. exit of pravastatin glucuronide into hepatic vein
   pravastatin glucuronide [cytosol] <-> pravastatin glucuronide [extracellular]

4502. RSVLACitr
   rosuvastatin-5S-lactone [cytosol] <-> rosuvastatin-5S-lactone [endoplasmic reticulum]

4503. THSACMPitr
   thiomethyl-sulphoxide-conjugate-acetaminophen [endoplasmic reticulum] <-> thiomethyl-sulphoxide-conjugate-acetaminophen [cytosol]

4504. TLACFVSitr
   trans-lactone-fluvastatin [endoplasmic reticulum] <-> trans-lactone-fluvastatin [cytosol]

4505. exit of trans-lactone-fluvastatin into hepatic vein for excretion in urine
   trans-lactone-fluvastatin [cytosol] <-> trans-lactone-fluvastatin [extracellular]

4506. TMACMPitr
   thiomethyl-conjugate-acetaminophen [endoplasmic reticulum] <-> thiomethyl-conjugate-acetaminophen [cytosol]

4507. TMDM1itr
   Torasemide-M1 [endoplasmic reticulum] <-> Torasemide-M1 [cytosol]

4508. efflux of Torasemide-M1 into hepatic vein
   chloride [extracellular] + Torasemide-M1 [cytosol] -> chloride [cytosol] + Torasemide-M1 [extracellular]

4509. TSACMGLUCitr
   thiomethyl-sulphoxide-acetaminophen-glucuronide [cytosol] <-> thiomethyl-sulphoxide-acetaminophen-glucuronide [endoplasmic reticulum]

4510. 1OHMDZitr
   1'-OH-midazolam [endoplasmic reticulum] <-> 1'-OH-midazolam [cytosol]

4511. efflux of 1-OH-midazolam into portal blood
   1'-OH-midazolam [cytosol] <-> 1'-OH-midazolam [extracellular]

4512. CYSACMPitr
   cysteine-conjugate-acetaminophen [endoplasmic reticulum] <-> cysteine-conjugate-acetaminophen [cytosol]

4513. efflux of cysteine-conjugate-acetaminophen into hepatic vein
   ATP [cytosol] + H2O [cytosol] + cysteine-conjugate-acetaminophen [cytosol] -> ADP [cytosol] + H+ [cytosol] + Pi [cytosol] + cysteine-conjugate-acetaminophen [extracellular]

4514. NFDACitr
   acid metabolite of nifedipine [endoplasmic reticulum] <-> acid metabolite of nifedipine [cytosol]

4515. exit of acid metabolite of nifedipine into portal vein
   acid metabolite of nifedipine [cytosol] <-> acid metabolite of nifedipine [extracellular]

4516. H2O2itr
   H2O2 [endoplasmic reticulum] <-> H2O2 [cytosol]

4517. PAPSitr
   PAPS [endoplasmic reticulum] <-> PAPS [cytosol]

4518. MAR00929
   PAPS [cytosol] <-> PAPS [lysosome]

4519. MAR07740
   PAPS [cytosol] <-> PAPS [Golgi apparatus]
   Genes: SLC35B2

4520. 13DMTitr
   13-O-desmethyl tacrolimus, 13-DMT or M-I [endoplasmic reticulum] <-> 13-O-desmethyl tacrolimus, 13-DMT or M-I [cytosol]

4521. efflux of 13-O-desmethyl tacrolimus into intestinal lumen by ABC transporter
   ATP [cytosol] + 13-O-desmethyl tacrolimus, 13-DMT or M-I [cytosol] + H2O [cytosol] -> ADP [cytosol] + 13-O-desmethyl tacrolimus, 13-DMT or M-I [extracellular] + H+ [cytosol] + Pi [cytosol]

4522. exit of 13-O-desmethyl tacrolimus into portal blood
   13-O-desmethyl tacrolimus, 13-DMT or M-I [cytosol] <-> 13-O-desmethyl tacrolimus, 13-DMT or M-I [extracellular]

4523. 15DMTitr
   15-DMT or M-III, 15-O-desmethyl tacrolimus [endoplasmic reticulum] <-> 15-DMT or M-III, 15-O-desmethyl tacrolimus [cytosol]

4524. efflux of 15-O-desmethyl tacrolimus into intestinal lumen by ABC transporter
   ATP [cytosol] + 15-DMT or M-III, 15-O-desmethyl tacrolimus [cytosol] + H2O [cytosol] -> ADP [cytosol] + 15-DMT or M-III, 15-O-desmethyl tacrolimus [extracellular] + H+ [cytosol] + Pi [cytosol]

4525. exit of 15-O-desmethyl tacrolimus into portal blood
   15-DMT or M-III, 15-O-desmethyl tacrolimus [cytosol] <-> 15-DMT or M-III, 15-O-desmethyl tacrolimus [extracellular]

4526. 31DMTitr
   31-DMT or M-II, 31-O-desmethyl tacrolimus [endoplasmic reticulum] <-> 31-DMT or M-II, 31-O-desmethyl tacrolimus [cytosol]

4527. efflux of 31-O-desmethyl tacrolimus into intestinal lumen by ABC transporter
   ATP [cytosol] + H2O [cytosol] + 31-DMT or M-II, 31-O-desmethyl tacrolimus [cytosol] -> ADP [cytosol] + H+ [cytosol] + Pi [cytosol] + 31-DMT or M-II, 31-O-desmethyl tacrolimus [extracellular]

4528. exit of 31-O-desmethyl tacrolimus into portal blood
   31-DMT or M-II, 31-O-desmethyl tacrolimus [cytosol] <-> 31-DMT or M-II, 31-O-desmethyl tacrolimus [extracellular]

4529. 6BHGLZitr
   6-beta-OH-gliclazide [endoplasmic reticulum] <-> 6-beta-OH-gliclazide [cytosol]

4530. excretion of 6-beta-OH-gliclazide into bile
   ATP [cytosol] + H2O [cytosol] + 6-beta-OH-gliclazide [cytosol] -> ADP [cytosol] + H+ [cytosol] + Pi [cytosol] + 6-beta-OH-gliclazide [extracellular]

4531. excretion of 6-beta-OH-gliclazide into hepatic vein
   6-beta-OH-gliclazide [cytosol] <-> 6-beta-OH-gliclazide [extracellular]

4532. 7BHGLZitr
   7-beta-OH-gliclazide [endoplasmic reticulum] <-> 7-beta-OH-gliclazide [cytosol]

4533. excretion of 7-beta-OH-gliclazide into bile
   ATP [cytosol] + H2O [cytosol] + 7-beta-OH-gliclazide [cytosol] -> ADP [cytosol] + H+ [cytosol] + Pi [cytosol] + 7-beta-OH-gliclazide [extracellular]

4534. excretion of 7-beta-OH-gliclazide into hepatic vein
   7-beta-OH-gliclazide [cytosol] <-> 7-beta-OH-gliclazide [extracellular]

4535. AM1CCSitr
   AM1c (cyclosporine) [endoplasmic reticulum] <-> AM1c (cyclosporine) [cytosol]

4536. efflux of AM1c-cyclosporine into bile
   ATP [cytosol] + H2O [cytosol] + AM1c (cyclosporine) [cytosol] -> ADP [cytosol] + H+ [cytosol] + Pi [cytosol] + AM1c (cyclosporine) [extracellular]

4537. efflux of AM1c-cyclosporine into hepatic vein
   AM1c (cyclosporine) [cytosol] <-> AM1c (cyclosporine) [extracellular]

4538. LST4EXPitr
   Losartan-E3174/ losartan-M6 [endoplasmic reticulum] <-> Losartan-E3174/ losartan-M6 [cytosol]

4539. uptake of Losartan-E3174 into hepatocytes via diffusion
   Losartan-E3174/ losartan-M6 [extracellular] <-> Losartan-E3174/ losartan-M6 [cytosol]

4540. uptake of Losartan-E3174 into hepatocytes (reversible)
   chloride [extracellular] + Losartan-E3174/ losartan-M6 [cytosol] -> chloride [cytosol] + Losartan-E3174/ losartan-M6 [extracellular]

4541. MHGLZitr
   Methyl-hydroxy-gliclazide [endoplasmic reticulum] <-> Methyl-hydroxy-gliclazide [cytosol]

4542. excretion of Methyl-hydroxy-gliclazide into bile
   ATP [cytosol] + H2O [cytosol] + Methyl-hydroxy-gliclazide [cytosol] -> ADP [cytosol] + H+ [cytosol] + Pi [cytosol] + Methyl-hydroxy-gliclazide [extracellular]

4543. excretion of Methyl-hydroxy-gliclazide into hepatic vein
   Methyl-hydroxy-gliclazide [cytosol] <-> Methyl-hydroxy-gliclazide [extracellular]

4544. TRIPVSitr
   triol metabolite of pravastatin [endoplasmic reticulum] <-> triol metabolite of pravastatin [cytosol]

4545. efflux of triol metabolite of pravastatin into bile
   ATP [cytosol] + H2O [cytosol] + triol metabolite of pravastatin [cytosol] -> ADP [cytosol] + H+ [cytosol] + Pi [cytosol] + triol metabolite of pravastatin [extracellular]
   Genes: ABCC2 or ABCB11 or ABCG2

4546. exit of triol metabolite of pravastatin into hepatic vein
   triol metabolite of pravastatin [cytosol] <-> triol metabolite of pravastatin [extracellular]

4547. SMVACIDitr
   simvastatin dihydroxy acid form [cytosol] <-> simvastatin dihydroxy acid form [endoplasmic reticulum]

4548. 3HIBUP_Sitr
   3-hydroxy S-ibuprofen [endoplasmic reticulum] <-> 3-hydroxy S-ibuprofen [cytosol]

4549. release of S-3-hydroxy-ibuprofen into hepatic vein
   3-hydroxy S-ibuprofen [cytosol] <-> 3-hydroxy S-ibuprofen [extracellular]

4550. AM1CSAitr
   AM1 (cyclosporine) [endoplasmic reticulum] <-> AM1 (cyclosporine) [cytosol]

4551. efflux of AM1 (cyclosporine) into portal blood
   AM1 (cyclosporine) [cytosol] <-> AM1 (cyclosporine) [extracellular]

4552. efflux of AM1-cyclosporine into bile
   ATP [cytosol] + H2O [cytosol] + AM1 (cyclosporine) [cytosol] -> ADP [cytosol] + H+ [cytosol] + Pi [cytosol] + AM1 (cyclosporine) [extracellular]

4553. AM9CSAitr
   AM9 (cyclosporine) [endoplasmic reticulum] <-> AM9 (cyclosporine) [cytosol]

4554. efflux of AM9-cyclosporine into bile
   ATP [cytosol] + H2O [cytosol] + AM9 (cyclosporine) [cytosol] -> ADP [cytosol] + H+ [cytosol] + Pi [cytosol] + AM9 (cyclosporine) [extracellular]

4555. efflux of AM9 (cyclosporine) into portal blood
   AM9 (cyclosporine) [cytosol] <-> AM9 (cyclosporine) [extracellular]

4556. 1A25HVITD2tm
   1-alpha,25-dihydroxyvitamin D2 [mitochondria] <-> 1-alpha,25-dihydroxyvitamin D2 [cytosol]

4557. 1A25HVITD2t
   1-alpha,25-dihydroxyvitamin D2 [cytosol] <-> 1-alpha,25-dihydroxyvitamin D2 [extracellular]

4558. Htmi
   H+ [inner mitochondria] -> H+ [mitochondria]
   Genes: SLC25A14 or UCP1 or SLC25A27 or UCP3 or UCP2

4559. MAR13084
   dAMP [cytosol] <-> dAMP [nucleus]

4560. MAR13086
   RNA [nucleus] -> RNA [cytosol]
   Genes: NUP160 and TPR and NDC1 and NUP133 and NUP37 and SEH1L and NUP50 and AAAS and NUP188 and RAE1 and NUP93 and NUP88 and NUP98 and NUP107 and NUP155 and GLE1 and NUP43 and NUP153 and NUP85 and NUP214 and NUP210 and NUP42 and NUP54 and NUP58 and RANBP2 and AHCTF1 and NUP205 and SEC13 and DDX19B and NUP35 and POM121 and NUP62

4561. MAR00018
   cholesterol [cytosol] <-> cholesterol [extracellular]
   Genes: NPC1L1

4562. MAR00025
   activation-ppara [nucleus] -> activation-ppara [cytosol]
   Genes: ME1 or SULT2A1 or HMGCS1 or SLC27A1 or GLIPR1 or RGL1 or PLIN2 or NPAS2 or TXNRD1

4563. MAR00029
   activation-ppara [cytosol] -> activation-ppara [extracellular]
   Genes: ABCB4 or APOA1 or CD36 or AGT or APOA2 or ABCA1 or ANGPTL4

4564. MAR00030
   activation-ppara [cytosol] -> activation-ppara [nucleus]
   Genes: PDK4 or ABCB4 or SREBF1 or SCD or PLTP or SULT2A1 or CPT1A or EHHADH or ACADM or APOA1 or SLC27A1 or HMGCS2 or FADS2 or CD36 or MTTP or PLIN2 or FADS1 or ACSL1 or UGT2B4 or CPT2 or APOA2 or ACOX1 or FABP1 or ABCA1 or PLIN1 or PEX11A or SLC27A4 or GPD1 or ANGPTL4 or FASN or LPL or PNPLA2 or DGAT1 or CYP4A11 or ACACA

4565. Biotin Reversible Transport via Proton Symport, Mitochondria, EC 3.5.1.12
   biotin [cytosol] + H+ [cytosol] -> biotin [mitochondria] + H+ [mitochondria]
   Genes: SLC16A1

4566. Biotin Reversible Transport via Proton Symport, Mitochondria (reversible), EC 3.5.1.12
   biotin [mitochondria] + H+ [mitochondria] -> biotin [cytosol] + H+ [cytosol]
   Genes: SLC16A1

4567. Release of Biotin Across the Basolatral Membrane
   biotin [cytosol] -> biotin [extracellular]

4568. Biotin Uptake (Antiport)
   biotin [extracellular] + H+ [cytosol] -> biotin [cytosol] + H+ [extracellular]
   Genes: SLC19A3

4569. MAR07665
   biotin [cytosol] <-> biotin [nucleus]

4570. MAR07666
   biotin [extracellular] + H+ [extracellular] -> biotin [cytosol] + H+ [cytosol]
   Genes: SLC16A1

4571. MAR09609
   biotin [extracellular] + 2 Na+ [extracellular] -> biotin [cytosol] + 2 Na+ [cytosol]
   Genes: SLC5A6

4572. Ca ATPase, EC 3.6.3.6
   ATP [cytosol] + Ca2+ [cytosol] + H2O [cytosol] -> ADP [cytosol] + Ca2+ [extracellular] + H+ [extracellular] + Pi [cytosol]
   Genes: ATP2B4 or ATP2B3 or ATP2B1 or ATP2B2

4573. Na+/Ca2+-NH4+ Antiport
   Ca2+ [extracellular] + 4 Na+ [cytosol] + NH4+ [extracellular] -> Ca2+ [cytosol] + 4 Na+ [extracellular] + NH4+ [cytosol]
   Genes: SLC24A1 or SLC24A2

4574. Na+/Ca2+-NH4+ Antiport (reversible)
   Ca2+ [cytosol] + 4 Na+ [extracellular] + NH4+ [cytosol] -> Ca2+ [extracellular] + 4 Na+ [cytosol] + NH4+ [extracellular]
   Genes: SLC24A1 or SLC24A2

4575. Transport of Homocarnosine (reversible)
   Ca2+ [extracellular] + H+ [cytosol] + homocarnosine [extracellular] -> Ca2+ [cytosol] + H+ [extracellular] + homocarnosine [cytosol]

4576. MAR07629, EC 3.6.3.8
   ATP [cytosol] + 2 Ca2+ [cytosol] + H2O [cytosol] -> ADP [cytosol] + 2 Ca2+ [extracellular] + H+ [cytosol] + Pi [cytosol]
   Genes: ATP2C1 or ATP2B4 or ATP2C2 or ATP2B3 or ATP2B1 or ATP2A3 or ATP2B2 or ATP2A2 or ATP2A1

4577. Calcium (Ca+2) Transport via Diffusion (Extracellular to Cytosol)
   Ca2+ [extracellular] <-> Ca2+ [cytosol]

4578. MAR07630
   Ca2+ [cytosol] + 3 Na+ [extracellular] -> Ca2+ [extracellular] + 3 Na+ [cytosol]
   Genes: SLC8A3 or SLC8A2 or SLC8A1

4579. MAR07631
   Ca2+ [cytosol] + K+ [cytosol] + 4 Na+ [extracellular] -> Ca2+ [extracellular] + K+ [extracellular] + 4 Na+ [cytosol]
   Genes: SLC24A1 or SLC24A4 or SLC24A2 or SLC24A3 or SLC24A5

4580. MAR07632
   Ca2+ [cytosol] + 4 Na+ [extracellular] + NH3 [cytosol] -> Ca2+ [extracellular] + 4 Na+ [cytosol] + NH3 [extracellular]
   Genes: SLC24A1 or SLC24A2

4581. Transport of Homocarnosine
   Ca2+ [cytosol] + H+ [extracellular] + homocarnosine [cytosol] -> Ca2+ [extracellular] + H+ [cytosol] + homocarnosine [extracellular]

4582. Cholesterol Intracellular Transport
   cholesterol [endoplasmic reticulum] <-> cholesterol [mitochondria]

4583. MAR01915
   cholesterol [cytosol] <-> cholesterol [mitochondria]

4584. MAR05046
   cholesterol [lysosome] <-> cholesterol [mitochondria]
   Genes: STARD3

4585. MAR00179
   decanoic acid [extracellular] <-> decanoic acid [cytosol]
   Genes: SLC27A6 or FABP3 or SLC27A1 or CD36 or SLC27A3 or FABP2 or FABP1 or FABP7 or FABP5 or SLC27A4 or FABP6 or FABP4 or FABP12 or FABP9

4586. ATP-Binding Cassette (ABC) Tcdb:3.A.1.211.1, EC 1.3.1.27
   ATP [cytosol] + decanoic acid [cytosol] + H2O [cytosol] -> ADP [cytosol] + decanoic acid [extracellular] + H+ [cytosol] + Pi [cytosol]
   Genes: ABCA1

4587. Transport of Decanoate (N-C10:0) into the E.R. by Diffusion
   decanoic acid [cytosol] <-> decanoic acid [endoplasmic reticulum]

4588. Lipid, Flip-Flop Intracellular Transport, EC 4.1.1.34
   3alpha,7alpha-dihydroxy-5beta-cholestanate [mitochondria] <-> 3alpha,7alpha-dihydroxy-5beta-cholestanate [peroxisome]

4589. MAR00444
   glycerol [cytosol] <-> glycerol [extracellular]
   Genes: AQP7 or AQP3

4590. Water And Glycerol Transport by Aqp
   glycerol [extracellular] + H2O [extracellular] -> glycerol [cytosol] + H2O [cytosol]
   Genes: AQP9 or AQP10 or AQP7 or AQP3

4591. MAR00446
   glycerol [cytosol] <-> glycerol [mitochondria]

4592. Water And Glycerol Transport by Aqp (reversible)
   glycerol [cytosol] + H2O [cytosol] -> glycerol [extracellular] + H2O [extracellular]
   Genes: AQP9 or AQP10 or AQP7 or AQP3

4593. MAR00469
   ATP [cytosol] + H2O [cytosol] + PE-LD pool [cytosol] -> ADP [cytosol] + H+ [cytosol] + PE-LD pool [extracellular] + Pi [cytosol]

4594. Phosphatidylethanolamine Flippase, EC 3.6.3.1
   ATP [cytosol] + H2O [cytosol] + PE-LD pool [extracellular] -> ADP [cytosol] + H+ [cytosol] + PE-LD pool [cytosol] + Pi [cytosol]
   Genes: ABCB4 or ATP8A1 or ATP10A

4595. Phosphatidylethanolamine Flippase, EC 3.6.3.1
   ATP [cytosol] + H2O [cytosol] + PE-LD pool [cytosol] -> ADP [cytosol] + H+ [cytosol] + PE-LD pool [mitochondria] + Pi [cytosol]
   Genes: ATP8A1 or ATP10A

4596. MAR08528
   PE-LD pool [cytosol] <-> PE-LD pool [mitochondria]

4597. Phosphatidylethanolamine Transport, EC 2.3.1.12
   PE-LD pool [extracellular] <-> PE-LD pool [cytosol]

4598. Transport of Iron (Fe2+), Mitochondrial
   Fe2+ [cytosol] + H+ [inner mitochondria] -> Fe2+ [mitochondria] + H+ [mitochondria]

4599. MAR01086
   leukotriene E4 [cytosol] <-> leukotriene E4 [extracellular]
   Genes: SLC22A10

4600. MAR01089
   leukotriene E4 [cytosol] <-> leukotriene E4 [nucleus]

4601. MAR01094
   leukotriene A4 [cytosol] <-> leukotriene A4 [nucleus]

4602. MAR01104
   leukotriene B4 [cytosol] <-> leukotriene B4 [peroxisome]

4603. MAR01286
   leukotriene E4 [cytosol] -> leukotriene E4 [peroxisome]

4604. Transport of Thromboxane B2
   thromboxane B2 [cytosol] <-> thromboxane B2 [endoplasmic reticulum]

4605. MAR01392, EC 1.14.99.1
   2 H+ [cytosol] + prostaglandin G1 [cytosol] -> H2O [endoplasmic reticulum] + prostaglandin H1 [cytosol]
   Genes: PTGS2 or PTGS1

4606. (reversible), EC 1.14.99.1
   H2O [endoplasmic reticulum] + prostaglandin H1 [cytosol] -> 2 H+ [cytosol] + prostaglandin G1 [cytosol]
   Genes: PTGS2 or PTGS1

4607. Histamine Secretion via Secretory Vesicle (ATP Driven), EC 2.7.1.1
   ATP [cytosol] + H2O [cytosol] + histamine [cytosol] -> ADP [cytosol] + H+ [cytosol] + histamine [extracellular] + Pi [cytosol]
   Genes: SLC18A1 or SLC18A2

4608. MAR04999
   histamine [cytosol] <-> histamine [extracellular]
   Genes: SLC22A2 or SLC22A3 or SLC22A1

4609. Metanephrine Secretion via Secretory Vesicle (ATP Driven), EC 1.1.1.37
   ATP [cytosol] + H2O [cytosol] + L-metanephrine [cytosol] -> ADP [cytosol] + H+ [cytosol] + L-metanephrine [extracellular] + Pi [cytosol]

4610. Transport of Metanephrine
   L-metanephrine [extracellular] <-> L-metanephrine [cytosol]

4611. MAR08922
   2 ATP [cytosol] + 2 H2O [cytosol] + 3 L-metanephrine [cytosol] -> 2 ADP [cytosol] + 2 H+ [cytosol] + 3 L-metanephrine [extracellular] + 2 Pi [cytosol]

4612. MAR01530
   cholesterol [cytosol] <-> cholesterol [endoplasmic reticulum]

4613. MAR01910
   ATP [endoplasmic reticulum] + cholesterol [endoplasmic reticulum] + H2O [endoplasmic reticulum] -> ADP [endoplasmic reticulum] + cholesterol [cytosol] + H+ [endoplasmic reticulum] + Pi [endoplasmic reticulum]

4614. MAR01911
   ATP [cytosol] + cholesterol [cytosol] + H2O [cytosol] -> ADP [cytosol] + cholesterol [extracellular] + H+ [cytosol] + Pi [cytosol]
   Genes: (ABCG5 and ABCG8) or ABCG1 or ABCA1

4615. MAR01916
   cholesterol [cytosol] <-> cholesterol [Golgi apparatus]
   Genes: HDLBP or NPC1

4616. MAR08661
   ATP [cytosol] + cholesterol [Golgi apparatus] + H2O [cytosol] -> ADP [cytosol] + cholesterol [cytosol] + H+ [cytosol] + Pi [cytosol]
   Genes: ABCA1

4617. MAR01917
   cholesterol [cytosol] <-> cholesterol [lysosome]
   Genes: HDLBP or NPC1

4618. MAR05045
   cholesterol [lysosome] <-> cholesterol [endoplasmic reticulum]

4619. ATP-Binding Cassette (ABC) Tcdb:3.A.1.204.5
   ATP [endoplasmic reticulum] + cholesterol [endoplasmic reticulum] + H2O [endoplasmic reticulum] -> ADP [endoplasmic reticulum] + cholesterol [extracellular] + H+ [endoplasmic reticulum] + Pi [endoplasmic reticulum]
   Genes: ABCG5 and ABCG8

4620. Secretion of Noradrenaline  via Secretory Vesicle (ATP Driven), EC 2.7.7.18
   ATP [cytosol] + H2O [cytosol] + noradrenaline [cytosol] -> ADP [cytosol] + H+ [cytosol] + noradrenaline [extracellular] + Pi [cytosol]
   Genes: SLC18A1 or SLC18A2

4621. MAR06241
   noradrenaline [cytosol] <-> noradrenaline [extracellular]
   Genes: SLC22A2 or SLC22A3 or SLC29A4 or SLC22A1

4622. MAR06242
   2 Na+ [extracellular] + noradrenaline [extracellular] -> 2 Na+ [cytosol] + noradrenaline [cytosol]
   Genes: SLC6A2 or SLC6A3

4623. MAR07637
   2 ATP [cytosol] + 2 H2O [cytosol] + 3 noradrenaline [cytosol] -> 2 ADP [cytosol] + 2 H+ [cytosol] + 3 noradrenaline [extracellular] + 2 Pi [cytosol]
   Genes: SLC18A1 or SLC18A2

4624. MAR09615
   Na+ [extracellular] + noradrenaline [extracellular] -> Na+ [cytosol] + noradrenaline [cytosol]
   Genes: SLC6A2 or SLC6A3

4625. MAR01592
   7alpha,12alpha-dihydroxycholest-4-en-3-one [endoplasmic reticulum] + ATP [endoplasmic reticulum] + H2O [endoplasmic reticulum] -> 7alpha,12alpha-dihydroxycholest-4-en-3-one [cytosol] + ADP [endoplasmic reticulum] + H+ [endoplasmic reticulum] + Pi [endoplasmic reticulum]

4626. MAR01593
   7alpha,12alpha-dihydroxycholest-4-en-3-one [cytosol] <-> 7alpha,12alpha-dihydroxycholest-4-en-3-one [endoplasmic reticulum]

4627. Transport of 7Alpha, 12Alpha-Dihydroxycholest-4-En-3-One, Active Transport
   7alpha,12alpha-dihydroxycholest-4-en-3-one [cytosol] + ATP [cytosol] + H2O [cytosol] -> 7alpha,12alpha-dihydroxycholest-4-en-3-one [extracellular] + ADP [cytosol] + H+ [cytosol] + Pi [cytosol]
   Genes: ABCB11 or ABCC3 or ABCC11

4628. MAR01619, EC 6.2.1.7
   3alpha,7alpha,12alpha-trihydroxy-5beta-cholestanate [cytosol] <-> 3alpha,7alpha,12alpha-trihydroxy-5beta-cholestanate [endoplasmic reticulum]
   Genes: SLC27A5 or SLC27A2

4629. 3alpha,7alpha-Dihydroxy-5beta-cholestanate:CoA ligase (AMP-forming), EC 6.2.1.7
   3alpha,7alpha,12alpha-trihydroxy-5beta-cholestanate [cytosol] <-> 3alpha,7alpha,12alpha-trihydroxy-5beta-cholestanate [mitochondria]
   Genes: SLC27A5 or SLC27A2

4630. Lipid, Flip-Flop Intracellular Transport, EC 2.3.1.21
   3alpha,7alpha,12alpha-trihydroxy-5beta-cholestanate [mitochondria] <-> 3alpha,7alpha,12alpha-trihydroxy-5beta-cholestanate [peroxisome]

4631. MAR01623
   3alpha,7alpha,12alpha-trihydroxy-5beta-cholestanate [cytosol] <-> 3alpha,7alpha,12alpha-trihydroxy-5beta-cholestanate [peroxisome]

4632. MAR01622
   3alpha,7alpha,12alpha-trihydroxy-5beta-cholestanate [cytosol] + ATP [cytosol] + H2O [cytosol] -> 3alpha,7alpha,12alpha-trihydroxy-5beta-cholestanate [peroxisome] + ADP [cytosol] + H+ [cytosol] + Pi [cytosol]
   Genes: ABCD3

4633. Transport of Pristanoyl Coenzyme A, Peroxisomal
   Pristanoyl Coenzyme A [peroxisome] <-> Pristanoyl Coenzyme A [cytosol]

4634. Transport of Pristanoylcoa from Cytosol to Peroxisomes.
   ATP [cytosol] + H2O [cytosol] + Pristanoyl Coenzyme A [cytosol] -> ADP [cytosol] + H+ [cytosol] + Pi [cytosol] + Pristanoyl Coenzyme A [peroxisome]
   Genes: ABCD3

4635. Phosphatidylserine Flippase
   ATP [cytosol] + H2O [cytosol] + PS-LD pool [extracellular] -> ADP [cytosol] + H+ [cytosol] + Pi [cytosol] + PS-LD pool [cytosol]
   Genes: ATP8A1 or ATP10A

4636. Phosphatidylserine Flippase
   ATP [cytosol] + H2O [cytosol] + PS-LD pool [cytosol] -> ADP [cytosol] + H+ [cytosol] + Pi [cytosol] + PS-LD pool [mitochondria]
   Genes: ATP8A1 or ATP10A

4637. Transport of Phosphatidylserine, EC 2.7.8.8
   PS-LD pool [extracellular] <-> PS-LD pool [cytosol]

4638. Phosphatidylserine Transport by ABCa1
   ATP [cytosol] + H2O [cytosol] + PS-LD pool [cytosol] -> ADP [cytosol] + H+ [cytosol] + Pi [cytosol] + PS-LD pool [extracellular]
   Genes: ABCA1

4639. MAR01672
   7alpha-hydroxycholest-4-en-3-one [cytosol] <-> 7alpha-hydroxycholest-4-en-3-one [endoplasmic reticulum]

4640. Active Transport
   7alpha-hydroxycholest-4-en-3-one [endoplasmic reticulum] + ATP [endoplasmic reticulum] + H2O [endoplasmic reticulum] -> 7alpha-hydroxycholest-4-en-3-one [cytosol] + ADP [endoplasmic reticulum] + H+ [endoplasmic reticulum] + Pi [endoplasmic reticulum]

4641. Transport of 7Alpha-Hydroxycholest-4-En-3-One, Active Transport
   7alpha-hydroxycholest-4-en-3-one [cytosol] + ATP [cytosol] + H2O [cytosol] -> 7alpha-hydroxycholest-4-en-3-one [extracellular] + ADP [cytosol] + H+ [cytosol] + Pi [cytosol]
   Genes: ABCB11 or ABCC3 or ABCC11

4642. Transport of 7Alpha-Hydroxycholest-4-En-3-One, Sodium Symport (reversible)
   7alpha-hydroxycholest-4-en-3-one [extracellular] + Na+ [extracellular] -> 7alpha-hydroxycholest-4-en-3-one [cytosol] + Na+ [cytosol]
   Genes: SLC10A1

4643. Transport of 7Alpha-Hydroxycholest-4-En-3-One, Sodium Symport
   7alpha-hydroxycholest-4-en-3-one [cytosol] + Na+ [cytosol] -> 7alpha-hydroxycholest-4-en-3-one [extracellular] + Na+ [extracellular]
   Genes: SLC10A1

4644. MAR01694, EC 2.3.1.176, 2.3.1.16
   3alpha,7alpha-dihydroxy-5beta-cholestanate [cytosol] <-> 3alpha,7alpha-dihydroxy-5beta-cholestanate [mitochondria]
   Genes: ACAA1 or HADHB or MYO5B or ACAA2

4645. MAR01695
   3alpha,7alpha-dihydroxy-5beta-cholestanate [cytosol] <-> 3alpha,7alpha-dihydroxy-5beta-cholestanate [endoplasmic reticulum]

4646. MAR01696
   3alpha,7alpha-dihydroxy-5beta-cholestanate [cytosol] + ATP [cytosol] + H2O [cytosol] -> 3alpha,7alpha-dihydroxy-5beta-cholestanate [peroxisome] + ADP [cytosol] + H+ [cytosol] + Pi [cytosol]
   Genes: ABCD3

4647. Ribose Transport in via Proton Symporter
   H+ [extracellular] + ribose [extracellular] -> H+ [cytosol] + ribose [cytosol]

4648. MAR04958
   ribose [cytosol] <-> ribose [extracellular]

4649. MAR01774
   5beta-cholestane-3alpha,7alpha,26-triol [cytosol] -> 5beta-cholestane-3alpha,7alpha,26-triol [mitochondria]

4650. Vitamin D3 Transport from Mitochondria
   vitamin D3 [mitochondria] -> vitamin D3 [cytosol]

4651. Vitamin D3 Transport in Mitochondria
   vitamin D3 [cytosol] -> vitamin D3 [mitochondria]

4652. MAR02116
   H+ [inner mitochondria] + vitamin D3 [cytosol] -> H+ [mitochondria] + vitamin D3 [mitochondria]
   Genes: FOSL1

4653. MAR08015
   vitamin D3 [cytosol] -> vitamin D3 [extracellular]

4654. MAR02127
   calcitriol [cytosol] <-> calcitriol [mitochondria]

4655. Free Diffusion
   acetone [mitochondria] -> acetone [extracellular]

4656. MAR08364
   acetone [extracellular] + H+ [extracellular] -> acetone [cytosol] + H+ [cytosol]
   Genes: SLC16A7 or SLC16A3 or SLC16A1

4657. MAR08365
   acetone [cytosol] + H+ [inner mitochondria] -> acetone [mitochondria] + H+ [mitochondria]
   Genes: SLC16A1

4658. ATP-Binding Cassette (ABC) Tcdb:3.A.1.208.2
   ATP [cytosol] + H2O [cytosol] + Chenodeoxycholate [cytosol] -> ADP [cytosol] + H+ [cytosol] + Pi [cytosol] + Chenodeoxycholate [extracellular]
   Genes: ABCC2

4659. Glycoside-Pentoside-Hexuronide (Gph):Cation Symporter Tcdb:2.A.28.1.1
   2 Na+ [extracellular] + Chenodeoxycholate [extracellular] -> 2 Na+ [cytosol] + Chenodeoxycholate [cytosol]
   Genes: SLC10A1

4660. Facilitated Diffusion
   Chenodeoxycholate [cytosol] <-> Chenodeoxycholate [endoplasmic reticulum]

4661. MAR03008
   ATP [cytosol] + H2O [cytosol] + propanoyl-CoA [cytosol] -> ADP [cytosol] + H+ [cytosol] + Pi [cytosol] + propanoyl-CoA [peroxisome]
   Genes: IDH3G or PDZD4 or ABCD1 or SLC6A8 or PNCK or SRPK3 or BCAP31

4662. MAR05362
   propanoyl-CoA [cytosol] <-> propanoyl-CoA [peroxisome]

4663. MAR04321
   fructose [cytosol] <-> fructose [extracellular]
   Genes: SLC2A9 or SLC2A11 or SLC2A8 or SLC2A5 or SLC2A2 or SLC2A7

4664. MAR08872
   fructose [extracellular] + Na+ [extracellular] -> fructose [cytosol] + Na+ [cytosol]
   Genes: SLC5A9

4665. MAR04535
   CMP-N-acetylneuraminate [cytosol] <-> CMP-N-acetylneuraminate [nucleus]
   Genes: SLC35A1

4666. MAR04743
   5-aminolevulinate [cytosol] <-> 5-aminolevulinate [mitochondria]

4667. MAR04844, EC 2.3.1.85
   adenosine [cytosol] + inosine [extracellular] -> adenosine [extracellular] + inosine [cytosol]
   Genes: FASN

4668. (reversible), EC 2.3.1.85
   adenosine [extracellular] + inosine [cytosol] -> adenosine [cytosol] + inosine [extracellular]
   Genes: FASN

4669. MAR05031
   adenosine [cytosol] <-> adenosine [mitochondria]
   Genes: SLC29A1

4670. MAR05032
   adenosine [cytosol] <-> adenosine [extracellular]
   Genes: SLC29A1 or SLC29A4 or SLC29A2

4671. MAR04845
   adenosine [extracellular] + Na+ [extracellular] -> adenosine [cytosol] + Na+ [cytosol]
   Genes: SLC28A2 or SLC28A1 or SLC28A3

4672. MAR07714
   adenosine [cytosol] <-> adenosine [lysosome]
   Genes: SLC29A3

4673. Adenosine Transport Cnt3 (reversible)
   adenosine [cytosol] + H+ [cytosol] -> adenosine [extracellular] + H+ [extracellular]
   Genes: SLC29A4 or SLC28A3

4674. MAR06355
   adenosine [extracellular] + 2 Na+ [extracellular] -> adenosine [cytosol] + 2 Na+ [cytosol]
   Genes: SLC28A3

4675. Adenosine Transport Cnt3
   adenosine [extracellular] + H+ [extracellular] -> adenosine [cytosol] + H+ [cytosol]
   Genes: SLC29A4 or SLC28A3

4676. MAR05042
   inosine [cytosol] <-> inosine [extracellular]
   Genes: SLC29A1 or SLC29A2

4677. MAR06353
   inosine [extracellular] + Na+ [extracellular] -> inosine [cytosol] + Na+ [cytosol]
   Genes: SLC28A2 or SLC28A3

4678. Inosine Transport in via Proton Symport, Reversible (reversible)
   H+ [cytosol] + inosine [cytosol] -> H+ [extracellular] + inosine [extracellular]
   Genes: SLC28A3

4679. MAR06357
   inosine [extracellular] + 2 Na+ [extracellular] -> inosine [cytosol] + 2 Na+ [cytosol]
   Genes: SLC28A3

4680. Inosine Transport in via Proton Symport, Reversible
   H+ [extracellular] + inosine [extracellular] -> H+ [cytosol] + inosine [cytosol]
   Genes: SLC28A3

4681. MAR04860
   inositol [cytosol] -> inositol [endoplasmic reticulum]

4682. MAR04861
   inositol [cytosol] <-> inositol [extracellular]
   Genes: SLC2A13

4683. MAR08911
   inositol [extracellular] + Na+ [extracellular] -> inositol [cytosol] + Na+ [cytosol]
   Genes: SLC5A3

4684. MAR08912
   inositol [extracellular] + 2 Na+ [extracellular] -> inositol [cytosol] + 2 Na+ [cytosol]
   Genes: SLC5A11 or SLC5A3

4685. MAR09611
   H+ [extracellular] + inositol [extracellular] -> H+ [cytosol] + inositol [cytosol]
   Genes: SLC2A13

4686. MAR04949
   urea [cytosol] <-> urea [extracellular]
   Genes: AQP9 or SLC14A2 or SLC14A1

4687. (reversible)
   H2O [extracellular] + urea [extracellular] -> H2O [cytosol] + urea [cytosol]
   Genes: SLC14A2 or SLC14A1

4688. MAR04951
   urea [cytosol] <-> urea [mitochondria]
   Genes: AQP9

4689. MAR08861
   H2O [cytosol] + urea [cytosol] -> H2O [extracellular] + urea [extracellular]
   Genes: SLC14A2 or SLC14A1

4690. MAR04983
   Na+ [extracellular] + thymidine [extracellular] -> Na+ [cytosol] + thymidine [cytosol]
   Genes: SLC28A1

4691. MAR05033
   thymidine [cytosol] <-> thymidine [mitochondria]
   Genes: SLC29A1

4692. MAR05034
   thymidine [cytosol] <-> thymidine [extracellular]
   Genes: SLC29A1 or SLC29A2

4693. MAR06356
   2 Na+ [extracellular] + thymidine [extracellular] -> 2 Na+ [cytosol] + thymidine [cytosol]
   Genes: SLC28A3

4694. MAR07726
   thymidine [cytosol] <-> thymidine [lysosome]
   Genes: SLC29A3

4695. Thymidine Transport in via Proton Symport Reversible (reversible)
   H+ [cytosol] + thymidine [cytosol] -> H+ [extracellular] + thymidine [extracellular]
   Genes: SLC28A3

4696. Thymidine Transport in via Proton Symport Reversible
   H+ [extracellular] + thymidine [extracellular] -> H+ [cytosol] + thymidine [cytosol]
   Genes: SLC28A3

4697. MAR04989
   nicotinate [cytosol] <-> nicotinate [extracellular]

4698. Transport of Nicotinate
   H+ [extracellular] + nicotinate [extracellular] -> H+ [cytosol] + nicotinate [cytosol]
   Genes: SLC22A13

4699. Nicotinate Transport by Smct1 (reversible)
   Na+ [cytosol] + nicotinate [cytosol] -> Na+ [extracellular] + nicotinate [extracellular]
   Genes: SLC5A8

4700. Nicotinate Transport by Smct1
   Na+ [extracellular] + nicotinate [extracellular] -> Na+ [cytosol] + nicotinate [cytosol]
   Genes: SLC5A8

4701. MAR04992
   creatine [cytosol] <-> creatine [extracellular]
   Genes: SLC6A8

4702. MAR08429
   creatine [extracellular] + 2 Na+ [extracellular] -> creatine [cytosol] + 2 Na+ [cytosol]
   Genes: SLC6A8

4703. MAR08428
   creatine [cytosol] -> creatine [mitochondria]

4704. MAR04997
   deoxyguanosine [cytosol] -> deoxyguanosine [mitochondria]
   Genes: SLC29A1 or SLC29A2

4705. MAR05003
   cytidine [cytosol] <-> cytidine [extracellular]
   Genes: SLC29A1 or SLC29A2

4706. MAR05038
   cytidine [extracellular] + Na+ [extracellular] -> cytidine [cytosol] + Na+ [cytosol]
   Genes: SLC28A1

4707. MAR07722
   cytidine [cytosol] <-> cytidine [lysosome]
   Genes: SLC29A3

4708. MAR07723
   cytidine [cytosol] <-> cytidine [mitochondria]
   Genes: SLC29A1

4709. MAR08447
   cytidine [cytosol] <-> cytidine [nucleus]

4710. Cytidine Transport in via Proton Symport, Reversible (reversible)
   cytidine [cytosol] + H+ [cytosol] -> cytidine [extracellular] + H+ [extracellular]
   Genes: SLC28A3

4711. MAR06361
   cytidine [extracellular] + 2 Na+ [extracellular] -> cytidine [cytosol] + 2 Na+ [cytosol]
   Genes: SLC28A3

4712. Cytidine Transport in via Proton Symport, Reversible
   cytidine [extracellular] + H+ [extracellular] -> cytidine [cytosol] + H+ [cytosol]
   Genes: SLC28A3

4713. MAR05008
   deoxyuridine [cytosol] <-> deoxyuridine [extracellular]
   Genes: SLC29A1 or SLC29A2

4714. MAR06352
   deoxyuridine [extracellular] + Na+ [extracellular] -> deoxyuridine [cytosol] + Na+ [cytosol]
   Genes: SLC28A2 or SLC28A1 or SLC28A3

4715. MAR08868
   deoxyuridine [cytosol] <-> deoxyuridine [nucleus]

4716. MAR06362
   deoxyuridine [extracellular] + 2 Na+ [extracellular] -> deoxyuridine [cytosol] + 2 Na+ [cytosol]
   Genes: SLC28A3

Subsystem: Transport